Ascorbate and aldarate metabolism - Clostridium botulinum A3 Loch Maree
KEGG pathway cbl00053
Organism: Clostridium botulinum A3 Loch Maree (Prokaryotes > Bacteria > Clostridia > Clostridium)
Projected from a reference pathway through KEGG orthologs, so not all of it need apply to this organism.
Class: Metabolism > Carbohydrate metabolism

Reactions
- Ascorbate => L-Ascorbate 6-phosphate. Protein N(pi)-phospho-L-histidine + Ascorbate <=> Protein histidine + L-Ascorbate 6-phosphate (R07671, EC 2.7.1.194). Catalysed by ascorbate PTS system EIIA or EIIAB component: CLK_1610; ascorbate PTS system EIIB component: CLK_1609; ascorbate PTS system EIIC component: CLK_1608.
- D-Glucuronolactone <=> D-Glucarate. D-Glucuronolactone + NAD+ + 2 H2O <=> D-Glucarate + NADH + H+ (R02957, EC 1.2.1.3). Catalysed by aldehyde dehydrogenase (NAD+): CLK_0542.
- 2,5-Dioxopentanoate <=> 2-Oxoglutarate. 2,5-Dioxopentanoate + NADP+ + H2O <=> 2-Oxoglutarate + NADPH + H+ (R00264, EC 1.2.1.3). Catalysed by aldehyde dehydrogenase (NAD+): CLK_0542.
